reduced_model_S7 (LewisLabUCSD/iCHO3K): INTRACELLULAR SOURCE/SINK
Organism: an organism or community that the file does not name
4 reactions.

Boundary reactions, lysosome, both ways: 2',3'-Cyclic AMP.
Boundary reactions, endoplasmic reticulum, both ways: glycophosphatidylinositol (gpi)-anchored protein precursor.
Boundary reactions, Golgi apparatus, both ways: protein-linked serine or threonine residue (o-glycosylation site).
Boundary reactions, nucleus, both ways: dna cytosine.